Model Exported from COBRA Toolbox (hongzhonglu/yeast_GEM_multi_omics_analysis): Steroid biosynthesis
Organism: Saccharomyces cerevisiae S288C
40 reactions and 17 genes.

reaction | equation | compartment | EC | gene rule | PMID
acyl-CoA:sterol acyltransferase (oleoyl-CoA:episterol), ER membrane | oleoyl-CoA + episterol ⇌ coenzyme A + episteryl oleate | cytoplasm | - | ARE1 [YCR048W] | -
acyl-CoA:sterol acyltransferase (oleoyl-CoA:ergosterol), ER membrane | oleoyl-CoA + ergosterol → coenzyme A + ergosteryl oleate | cytoplasm | - | ARE1 [YCR048W] or ARE2 [YNR019W] | -
acyl-CoA:sterol acyltransferase (oleoyl-CoA:fecosterol), ER membrane | oleoyl-CoA + fecosterol ⇌ coenzyme A + fecosteryl oleate | cytoplasm | - | ARE1 [YCR048W] | -
acyl-CoA:sterol acyltransferase (oleoyl-CoA:lanosterol), ER membrane | oleoyl-CoA + lanosterol → coenzyme A + lanosteryl oleate | cytoplasm | - | ARE1 [YCR048W] | -
acyl-CoA:sterol acyltransferase (oleoyl-CoA:zymosterol), ER membrane | oleoyl-CoA + zymosterol ⇌ coenzyme A + zymosteryl oleate | cytoplasm | - | ARE1 [YCR048W] | -
acyl-CoA:sterol acyltransferase (palmitoleoyl-CoA:episterol), ER membrane | palmitoleoyl-CoA(4-) + episterol ⇌ coenzyme A + episteryl palmitoleate | cytoplasm | - | ARE1 [YCR048W] | -
acyl-CoA:sterol acyltransferase (palmitoleoyl-CoA:ergosterol), ER membrane | palmitoleoyl-CoA(4-) + ergosterol ⇌ coenzyme A + ergosteryl palmitoleate | cytoplasm | - | ARE1 [YCR048W] or ARE2 [YNR019W] | -
acyl-CoA:sterol acyltransferase (palmitoleoyl-CoA:fecosterol), ER membrane | palmitoleoyl-CoA(4-) + fecosterol ⇌ coenzyme A + fecosteryl palmitoleate | cytoplasm | - | ARE1 [YCR048W] | -
acyl-CoA:sterol acyltransferase (palmitoleoyl-CoA:lanosterol), ER membrane | palmitoleoyl-CoA(4-) + lanosterol ⇌ coenzyme A + lanosteryl palmitoleate | cytoplasm | - | ARE1 [YCR048W] | -
acyl-CoA:sterol acyltransferase (palmitoleoyl-CoA:zymosterol), ER membrane | palmitoleoyl-CoA(4-) + zymosterol ⇌ coenzyme A + zymosteryl palmitoleate | cytoplasm | - | ARE1 [YCR048W] | -
C-8 sterol isomerase | fecosterol → episterol | cytoplasm | - | ERG2 [YMR202W] | -
C-5 sterol desaturase | episterol + H+ + NADPH + oxygen → ergosta-5,7,24(28)-trien-3beta-ol + 2 H2O + NADP(+) | cytoplasm | - | ERG3 [YLR056W] | -
C-3 sterol dehydrogenase | NADP(+) + zymosterol intermediate 1c → carbon dioxide + NADPH + zymosterol intermediate 2 | cytoplasm | - | ERG26 [YGL001C] | -
C-3 sterol keto reductase (zymosterol) | H+ + NADPH + zymosterol intermediate 2 → NADP(+) + zymosterol | cytoplasm | - | ERG27 [YLR100W] | -
cholestenol delta-isomerase, lumped reaction | oxygen + S-adenosyl-L-methionine + zymosterol → ergosta-5,7,22,24(28)-tetraen-3beta-ol + H+ + 2 H2O + S-adenosyl-L-homocysteine | cytoplasm | - | - | -
C-s24 sterol reductase | ergosta-5,7,22,24(28)-tetraen-3beta-ol + H+ + NADPH → ergosterol + NADP(+) | cytoplasm | - | ERG4 [YGL012W] | -
lanosterol synthase | (S)-2,3-epoxysqualene → lanosterol | cytoplasm | - | ERG7 [YHR072W] | -
cytochrome P450 lanosterol 14-alpha-demethylase (NADP) | 2 H+ + lanosterol + 3 NADPH + 3 oxygen → 4,4-dimethyl-5alpha-cholesta-8,14,24-trien-3beta-ol + formate + 4 H2O + 3 NADP(+) | cytoplasm | - | ERG11 [YHR007C] and NCP1 [YHR042W] | -
C-14 sterol reductase | 4,4-dimethyl-5alpha-cholesta-8,14,24-trien-3beta-ol + H+ + NADPH → 14-demethyllanosterol + NADP(+) | cytoplasm | - | ERG24 [YNL280C] | -
C-4 sterol methyl oxidase (4,4-dimethylzymosterol) | 14-demethyllanosterol + 5 H+ + 3 oxygen + 6 Ferrocytochrome b5 → 4beta-methylzymosterol-4alpha-carboxylic acid + 4 H2O + 6 Ferricytochrome b5 | cytoplasm | - | ERG25 [YGR060W] | -
C-3 sterol dehydrogenase (4-methylzymosterol) | 4beta-methylzymosterol-4alpha-carboxylic acid + NAD → 3-dehydro-4-methylzymosterol + carbon dioxide + NADH | cytoplasm | - | ERG26 [YGL001C] | -
C-3 sterol keto reductase (4-methylzymosterol) | 3-dehydro-4-methylzymosterol + H+ + NADPH → 4alpha-methylzymosterol + NADP(+) | cytoplasm | - | ERG27 [YLR100W] | -
C-4 methyl sterol oxidase | 4alpha-methylzymosterol + H+ + NADPH + oxygen → H2O + NADP(+) + zymosterol intermediate 1a | cytoplasm | - | ERG25 [YGR060W] | -
C-4 methyl sterol oxidase | H+ + NADPH + oxygen + zymosterol intermediate 1a → 2 H2O + NADP(+) + zymosterol intermediate 1b | cytoplasm | - | ERG25 [YGR060W] | -
C-4 methyl sterol oxidase | NADPH + oxygen + zymosterol intermediate 1b → H2O + NADP(+) + zymosterol intermediate 1c | cytoplasm | - | ERG25 [YGR060W] | -
squalene epoxidase (NAD) | H+ + NADH + oxygen + squalene → (S)-2,3-epoxysqualene + H2O + NAD | cytoplasm | - | ERG1 [YGR175C] | -
squalene epoxidase (NADP) | H+ + NADPH + oxygen + squalene → (S)-2,3-epoxysqualene + H2O + NADP(+) | cytoplasm | - | ERG1 [YGR175C] | -
squalene synthase | 2 farnesyl diphosphate + H+ + NADPH → 2 diphosphate + NADP(+) + squalene | cytoplasm | - | ERG9 [YHR190W] | -
ergosteryl ester hydrolase (16:1), lipid particle | ergosteryl palmitoleate + H2O → ergosterol + H+ + palmitoleate | cytoplasm | - | TGL1 [YKL140W] or YEH1 [YLL012W] | -
ergosteryl ester hydrolase (18:1), lipid particle | H2O + ergosteryl oleate → ergosterol + H+ + oleate | cytoplasm | - | TGL1 [YKL140W] or YEH1 [YLL012W] | -
episteryl ester hydrolase (16:1), lipid particle | H2O + episteryl palmitoleate → H+ + palmitoleate + episterol | cytoplasm | - | YEH1 [YLL012W] | -
episteryl ester hydrolase (18:1), lipid particle | H2O + episteryl oleate → H+ + oleate + episterol | cytoplasm | - | YEH1 [YLL012W] | -
fecosteryl ester hydrolase (16:1), lipid particle | H2O + fecosteryl palmitoleate → fecosterol + H+ + palmitoleate | cytoplasm | - | YEH1 [YLL012W] | -
fecosteryl ester hydrolase (18:1), lipid particle | H2O + fecosteryl oleate → fecosterol + H+ + oleate | cytoplasm | - | YEH1 [YLL012W] | -
lanosteryl ester hydrolase (16:1), lipid particle | H2O + lanosteryl palmitoleate → H+ + palmitoleate + lanosterol | cytoplasm | - | YEH1 [YLL012W] | -
lanosteryl ester hydrolase (18:1), lipid particle | H2O + lanosteryl oleate → H+ + oleate + lanosterol | cytoplasm | - | YEH1 [YLL012W] | -
zymosteryl ester hydrolase (16:1), lipid particle | H2O + zymosteryl palmitoleate → H+ + zymosterol + palmitoleate | cytoplasm | - | YEH1 [YLL012W] | -
zymosteryl ester hydrolase (18:1), lipid particle | H2O + zymosteryl oleate → H+ + zymosterol + oleate | cytoplasm | - | YEH1 [YLL012W] | -
zymosteryl ester hydrolase (16:1), cell envelope | H2O + zymosteryl palmitoleate → H+ + zymosterol + palmitoleate | cytoplasm | - | YEH2 [YLR020C] | -
zymosteryl ester hydrolase (18:1), cell envelope | H2O + zymosteryl oleate → H+ + zymosterol + oleate | cytoplasm | - | YEH2 [YLR020C] | -

Genes: ARE1, ARE2, ERG24, ERG26, ERG27, ERG25, ERG3, ERG2, ERG4, ERG11, NCP1, ERG7, ERG1, ERG9, TGL1, YEH1, YEH2